Cardiolipin Biosynthesis CL(15:0/a-15:0/20:0/a-21:0) (SMP0222412, PW224105)

Organism: Homo sapiens
Category: Metabolite Pathway / Metabolic

Summary
Cardiolipin (CL) is an important component of the inner mitochondrial membrane where it constitutes about 20% of the total lipid composition. It is essential for the optimal function of numerous enzymes that are involved in mitochondrial energy metabolism (Wikipedia). Cardiolipin biosynthesis occurs mainly in the mitochondria, but there also exists an alternative synthesis route for CDP-diacylglycerol that takes place in the endoplasmic reticulum. This second route may supplement this pathway. All membrane-localized enzymes are coloured dark green in the image. First, dihydroxyacetone phosphate (or glycerone phosphate) from glycolysis is used by the cytosolic enzyme glycerol-3-phosphate dehydrogenase [NAD(+)] to synthesize sn-glycerol 3-phosphate. Second, the mitochondrial outer membrane enzyme glycerol-3-phosphate acyltransferase esterifies an acyl-group to the sn-1 position of sn-glycerol 3-phosphate to form 1-acyl-sn-glycerol 3-phosphate (lysophosphatidic acid or LPA). Third, the enzyme 1-acyl-sn-glycerol-3-phosphate acyltransferase converts LPA into phosphatidic acid (PA or 1,2-diacyl-sn-glycerol 3-phosphate) by esterifying an acyl-group to the sn-2 position of the glycerol backbone. PA is then transferred to the inner mitochondrial membrane to continue cardiolipin synthesis. Fourth, magnesium-dependent phosphatidate cytidylyltransferase catalyzes the conversion of PA into CDP-diacylglycerol. Fifth, CDP-diacylglycerol--glycerol-3-phosphate 3-phosphatidyltransferase synthesizes phosphatidylglycerophosphate (PGP). Sixth, phosphatidylglycerophosphatase and protein-tyrosine phosphatase dephosphorylates PGP to form phosphatidylglycerol (PG). Last, cardiolipin synthase catalyzes the synthesis of cardiolipin by transferring a phosphatidyl group from a second CDP-diacylglycerol to PG. It requires a divalent metal cation cofactor.

Reactions among these elements
1. Dihydroxyacetone phosphate + NADH => Glycerol 3-phosphate + NAD; catalyst: Glycerol-3-phosphate dehydrogenase [NAD(+)], cytoplasmic (GPD1)
2. CDP-DG(15:0/15:0) + Glycerol 3-phosphate => PGP(15:0/15:0) + Cytidine monophosphate; catalyst: CDP-diacylglycerol--glycerol-3-phosphate 3-phosphatidyltransferase, mitochondrial

Proteins
Glycerol-3-phosphate dehydrogenase [NAD(+)], cytoplasmic (GPD1, P21695); 1-Acyl-sn-glycerol-3-phosphate acyltransferase epsilon (AGPAT5, Q9NUQ2); Phosphatidate cytidylyltransferase 2 (CDS2, O95674); CDP-diacylglycerol--glycerol-3-phosphate 3-phosphatidyltransferase, mitochondrial (PGS1, Q32NB8); Phosphatidylglycerophosphatase and protein-tyrosine phosphatase 1 (PTPMT1, Q8WUK0); Cardiolipin synthase (CRLS1, Q9UJA2); Glycerol-3-phosphate acyltransferase

Genes in the diagram
GPAM

Metabolites
CDP-DG(15:0/15:0); Coenzyme A; Cytidine monophosphate; Cytidine triphosphate; Dihydroxyacetone phosphate; Glycerol 3-phosphate; Hydrogen Ion; LysoPA(15:0/0:0); NAD; NADH; Oleoyl-CoA; PA(15:0/15:0); PG(16:0/16:0); PGP(15:0/15:0); Phosphate; Pyrophosphate; Tetradecanoyl-CoA ; Water

References
PMID 16678169, PMID 21173190, PMID 22409430, PMID 18238778, PMID 16460752, PMID 24549054, PMID 7772607, PMID 14702039, PMID 17974005